A KEGG organism pathway
Organism: Kribbella qitaiheensis (Prokaryotes > Bacteria > Actinomycetota > Kribbella)
Derived from the reference map by orthology, which does not show that the pathway is active here.

Reaction sequence 1:
1. L-Aspartate => 4-Phospho-L-aspartate. ATP + L-Aspartate <=> ADP + 4-Phospho-L-aspartate (R00480, EC 2.7.2.4). Catalysed by aspartate kinase: F1D05_22795.
2. 4-Phospho-L-aspartate => L-Aspartate 4-semialdehyde. L-Aspartate 4-semialdehyde + Orthophosphate + NADP+ <=> 4-Phospho-L-aspartate + NADPH + H+ (R02291, EC 1.2.1.11). Catalysed by aspartate-semialdehyde dehydrogenase: F1D05_22800, F1D05_31935.
3. L-Aspartate 4-semialdehyde => (2S,4S)-4-Hydroxy-2,3,4,5-tetrahydrodipicolinate. L-Aspartate 4-semialdehyde + Pyruvate <=> (2S,4S)-4-Hydroxy-2,3,4,5-tetrahydrodipicolinate + H2O (R10147, EC 4.3.3.7). Catalysed by 4-hydroxy-tetrahydrodipicolinate synthase: F1D05_04530, dapA (F1D05_35320).
4. (2S,4S)-4-Hydroxy-2,3,4,5-tetrahydrodipicolinate => 2,3,4,5-Tetrahydrodipicolinate. 2,3,4,5-Tetrahydrodipicolinate + NAD+ + H2O <=> (2S,4S)-4-Hydroxy-2,3,4,5-tetrahydrodipicolinate + NADH + H+ (R04198, EC 1.17.1.8). Catalysed by 4-hydroxy-tetrahydrodipicolinate reductase: F1D05_35240. Alternatively: 2,3,4,5-Tetrahydrodipicolinate + NADP+ + H2O <=> (2S,4S)-4-Hydroxy-2,3,4,5-tetrahydrodipicolinate + NADPH + H+ (R04199, EC 1.17.1.8). Catalysed by 4-hydroxy-tetrahydrodipicolinate reductase: F1D05_35240.
5. 2,3,4,5-Tetrahydrodipicolinate => N-Succinyl-2-L-amino-6-oxoheptanedioate. Succinyl-CoA + 2,3,4,5-Tetrahydrodipicolinate + H2O <=> CoA + N-Succinyl-2-L-amino-6-oxoheptanedioate (R04365, EC 2.3.1.117). Catalysed by 2,3,4,5-tetrahydropyridine-2,6-dicarboxylate N-succinyltransferase: dapD (F1D05_11855).
6. N-Succinyl-2-L-amino-6-oxoheptanedioate => N-Succinyl-LL-2,6-diaminoheptanedioate. N-Succinyl-LL-2,6-diaminoheptanedioate + 2-Oxoglutarate <=> N-Succinyl-2-L-amino-6-oxoheptanedioate + L-Glutamate (R04475, EC 2.6.1.17). Catalysed by acetylornithine/N-succinyldiaminopimelate aminotransferase: F1D05_08260; N-succinyldiaminopimelate aminotransferase: F1D05_18590.
7. N-Succinyl-LL-2,6-diaminoheptanedioate => LL-2,6-Diaminoheptanedioate. N-Succinyl-LL-2,6-diaminoheptanedioate + H2O <=> Succinate + LL-2,6-Diaminoheptanedioate (R02734, EC 3.5.1.18). Catalysed by succinyl-diaminopimelate desuccinylase: F1D05_11755.
8. LL-2,6-Diaminoheptanedioate <=> meso-2,6-Diaminoheptanedioate (R02735, EC 5.1.1.7). Catalysed by diaminopimelate epimerase: F1D05_05795, dapF (F1D05_10340).
9. meso-2,6-Diaminoheptanedioate => L-Lysine. meso-2,6-Diaminoheptanedioate <=> L-Lysine + CO2 (R00451, EC 4.1.1.20). Catalysed by diaminopimelate decarboxylase: lysA (F1D05_07680).

Reaction sequence 2:
1. 5-Phospho-alpha-D-ribose 1-diphosphate => 1-(5-Phospho-D-ribosyl)-ATP. 1-(5-Phospho-D-ribosyl)-ATP + Diphosphate <=> ATP + 5-Phospho-alpha-D-ribose 1-diphosphate (R01071, EC 2.4.2.17). Catalysed by ATP phosphoribosyltransferase: F1D05_08455.
2. 1-(5-Phospho-D-ribosyl)-ATP => Phosphoribosyl-AMP. 1-(5-Phospho-D-ribosyl)-ATP + H2O <=> Phosphoribosyl-AMP + Diphosphate (R04035, EC 3.6.1.31). Catalysed by phosphoribosyl-ATP pyrophosphohydrolase: F1D05_08460.
3. Phosphoribosyl-AMP => 5-(5-Phospho-D-ribosylaminoformimino)-1-(5-phosphoribosyl)-imidazole-4-carboxamide. Phosphoribosyl-AMP + H2O <=> 5-(5-Phospho-D-ribosylaminoformimino)-1-(5-phosphoribosyl)-imidazole-4-carboxamide (R04037, EC 3.5.4.19). Catalysed by phosphoribosyl-AMP cyclohydrolase: hisI (F1D05_35745).
4. 5-(5-Phospho-D-ribosylaminoformimino)-1-(5-phosphoribosyl)-imidazole-4-carboxamide <=> N-(5'-Phospho-D-1'-ribulosylformimino)-5-amino-1-(5''-phospho-D-ribosyl)-4-imidazolecarboxamide (R04640, EC 5.3.1.16). Catalysed by phosphoribosyl isomerase A: priA (F1D05_35585).
5. N-(5'-Phospho-D-1'-ribulosylformimino)-5-amino-1-(5''-phospho-D-ribosyl)-4-imidazolecarboxamide => D-erythro-1-(Imidazol-4-yl)glycerol 3-phosphate. N-(5'-Phospho-D-1'-ribulosylformimino)-5-amino-1-(5''-phospho-D-ribosyl)-4-imidazolecarboxamide + L-Glutamine <=> D-erythro-1-(Imidazol-4-yl)glycerol 3-phosphate + 1-(5'-Phosphoribosyl)-5-amino-4-imidazolecarboxamide + L-Glutamate (R04558, EC 4.3.2.10). Catalysed by imidazole glycerol-phosphate synthase subunit HisF: hisF (F1D05_35620); imidazole glycerol-phosphate synthase subunit HisH: hisH (F1D05_35065).
6. D-erythro-1-(Imidazol-4-yl)glycerol 3-phosphate => 3-(Imidazol-4-yl)-2-oxopropyl phosphate. D-erythro-1-(Imidazol-4-yl)glycerol 3-phosphate <=> 3-(Imidazol-4-yl)-2-oxopropyl phosphate + H2O (R03457, EC 4.2.1.19). Catalysed by imidazoleglycerol-phosphate dehydratase: hisB (F1D05_35060).
7. 3-(Imidazol-4-yl)-2-oxopropyl phosphate => L-Histidinol phosphate. L-Histidinol phosphate + 2-Oxoglutarate <=> 3-(Imidazol-4-yl)-2-oxopropyl phosphate + L-Glutamate (R03243, EC 2.6.1.9). Catalysed by histidinol-phosphate aminotransferase: hisC (F1D05_19305), F1D05_21685, F1D05_35055.
8. L-Histidinol phosphate => L-Histidinol. L-Histidinol phosphate + H2O <=> L-Histidinol + Orthophosphate (R03013, EC 3.1.3.15). Catalysed by histidinol-phosphatase (PHP family): F1D05_01125; histidinol-phosphatase: hisN (F1D05_09070), F1D05_11950.
9. L-Histidinol => L-Histidinal. L-Histidinol + NAD+ <=> L-Histidinal + NADH + H+ (R03012, EC 1.1.1.23). Catalysed by histidinol dehydrogenase: hisD (F1D05_35050).
10. L-Histidinal => L-Histidine. L-Histidinal + H2O + NAD+ <=> L-Histidine + NADH + H+ (R01163, EC 1.1.1.23). Catalysed by histidinol dehydrogenase: hisD.

Reaction sequence 3:
1. L-Glutamate => N-Acetyl-L-glutamate. Acetyl-CoA + L-Glutamate <=> CoA + N-Acetyl-L-glutamate (R00259, EC 2.3.1.1). Catalysed by glutamate N-acetyltransferase / amino-acid N-acetyltransferase: argJ (F1D05_08270); N-acetylglutamate synthase: F1D05_11870.
2. N-Acetyl-L-glutamate => N-Acetyl-L-glutamate 5-phosphate. ATP + N-Acetyl-L-glutamate <=> ADP + N-Acetyl-L-glutamate 5-phosphate (R02649, EC 2.7.2.8). Catalysed by acetylglutamate kinase: argB (F1D05_08265).
3. N-Acetyl-L-glutamate 5-phosphate => N-Acetyl-L-glutamate 5-semialdehyde. N-Acetyl-L-glutamate 5-semialdehyde + Orthophosphate + NADP+ <=> N-Acetyl-L-glutamate 5-phosphate + NADPH + H+ (R03443, EC 1.2.1.38). Catalysed by N-acetyl-gamma-glutamyl-phosphate reductase: F1D05_08275.
4. N-Acetyl-L-glutamate 5-semialdehyde => N-Acetylornithine. N-Acetylornithine + 2-Oxoglutarate <=> N-Acetyl-L-glutamate 5-semialdehyde + L-Glutamate (R02283, EC 2.6.1.11). Catalysed by acetylornithine/N-succinyldiaminopimelate aminotransferase: F1D05_08260.
5. N-Acetylornithine => L-Ornithine. N-Acetylornithine + H2O <=> Acetate + L-Ornithine (R00669, EC 3.5.1.16). Catalysed by acetylornithine deacetylase: F1D05_09020. Alternatively: N-Acetylornithine + L-Glutamate <=> L-Ornithine + N-Acetyl-L-glutamate (R02282, EC 2.3.1.35). Catalysed by glutamate N-acetyltransferase / amino-acid N-acetyltransferase: argJ.

Reaction sequence 4:
1. L-Aspartate => 4-Phospho-L-aspartate. Reaction R00480 (F1D05_22795), as in step 1 of reaction sequence 1.
2. 4-Phospho-L-aspartate => L-Aspartate 4-semialdehyde. Reaction R02291 (F1D05_22800, F1D05_31935), as in step 2 of reaction sequence 1.
3. L-Aspartate 4-semialdehyde => L-Homoserine. L-Homoserine + NAD+ <=> L-Aspartate 4-semialdehyde + NADH + H+ (R01773, EC 1.1.1.3). Catalysed by homoserine dehydrogenase: F1D05_07675. Alternatively: L-Homoserine + NADP+ <=> L-Aspartate 4-semialdehyde + NADPH + H+ (R01775, EC 1.1.1.3). Catalysed by homoserine dehydrogenase: F1D05_07675.
4. L-Homoserine => O-Phospho-L-homoserine. ATP + L-Homoserine <=> ADP + O-Phospho-L-homoserine (R01771, EC 2.7.1.39). Catalysed by homoserine kinase: F1D05_07665.
5. O-Phospho-L-homoserine => L-Threonine. O-Phospho-L-homoserine + H2O <=> L-Threonine + Orthophosphate (R01466, EC 4.2.3.1). Catalysed by threonine synthase: F1D05_07105, F1D05_07670, F1D05_25970.

Reaction sequence 5:
1. 3-Phospho-D-glycerate <=> 3-Phosphonooxypyruvate. 3-Phospho-D-glycerate + NAD+ <=> 3-Phosphonooxypyruvate + NADH + H+ (R01513, EC 1.1.1.95). Catalysed by D-3-phosphoglycerate dehydrogenase / 2-oxoglutarate reductase: F1D05_17940.
2. 3-Phosphonooxypyruvate <=> O-Phospho-L-serine. O-Phospho-L-serine + 2-Oxoglutarate <=> 3-Phosphonooxypyruvate + L-Glutamate (R04173, EC 2.6.1.52). Catalysed by phosphoserine aminotransferase: F1D05_14045.
3. O-Phospho-L-serine => L-Serine. O-Phospho-L-serine + H2O <=> L-Serine + Orthophosphate (R00582, EC 3.1.3.3). Catalysed by phosphoserine phosphatase: serB (F1D05_37130).

Reaction sequence 6:
1. Oxaloacetate + Acetyl-CoA => Citrate. Citrate + CoA <=> Acetyl-CoA + H2O + Oxaloacetate (R00351, EC 2.3.3.1). Catalysed by citrate synthase: F1D05_07195, F1D05_07200, F1D05_14020, F1D05_15100.
2. Citrate => Isocitrate. Citrate <=> cis-Aconitate + H2O (R01325, EC 4.2.1.3). Catalysed by aconitate hydratase A / 2-methylisocitrate dehydratase: acnA (F1D05_36780). Then: Isocitrate <=> cis-Aconitate + H2O (R01900, EC 4.2.1.3). Catalysed by aconitate hydratase A / 2-methylisocitrate dehydratase: acnA. Alternatively: Citrate <=> Isocitrate (R01324, EC 4.2.1.3). Catalysed by aconitate hydratase A / 2-methylisocitrate dehydratase: acnA.
3. Isocitrate => 2-Oxoglutarate. Isocitrate + NADP+ <=> Oxalosuccinate + NADPH + H+ (R01899, EC 1.1.1.42). Catalysed by isocitrate dehydrogenase: F1D05_01550. Then: Oxalosuccinate <=> 2-Oxoglutarate + CO2 (R00268, EC 1.1.1.42). Catalysed by isocitrate dehydrogenase: F1D05_01550. Alternatively: Isocitrate + NADP+ <=> 2-Oxoglutarate + CO2 + NADPH + H+ (R00267, EC 1.1.1.42). Catalysed by isocitrate dehydrogenase: F1D05_01550.

Reaction sequence 7:
1. L-Serine + L-Homocysteine => L-Cystathionine. L-Serine + L-Homocysteine <=> L-Cystathionine + H2O (R01290, EC 4.2.1.22). Catalysed by cystathionine beta-synthase: F1D05_12590.
2. L-Cystathionine => L-Cysteine. L-Cystathionine + H2O <=> L-Cysteine + Ammonia + 2-Oxobutanoate (R01001, EC 4.4.1.1). Catalysed by cystathionine gamma-lyase: F1D05_05500.

Reaction sequence 8 (genes listed for only part of it):
1. L-Aspartate => 4-Phospho-L-aspartate. Reaction R00480 (F1D05_22795), as in step 1 of reaction sequence 1.
2. 4-Phospho-L-aspartate => L-Aspartate 4-semialdehyde. Reaction R02291 (F1D05_22800, F1D05_31935), as in step 2 of reaction sequence 1.
3. L-Aspartate 4-semialdehyde => L-Homoserine. Reaction R01773 (F1D05_07675), as in step 3 of reaction sequence 4. Alternatively: Reaction R01775 (F1D05_07675), as in step 3 of reaction sequence 4.
4. L-Homoserine => O-Succinyl-L-homoserine. Reaction R01777. No gene is listed for this step.
5. O-Succinyl-L-homoserine => L-Cystathionine. O-Succinyl-L-homoserine + L-Cysteine <=> L-Cystathionine + Succinate (R03260, EC 2.5.1.48). Catalysed by cystathionine gamma-synthase: F1D05_06510, F1D05_12405.
6. From the product of step 3: L-Homoserine => O-Phospho-L-homoserine. Reaction R01771 (F1D05_07665), as in step 4 of reaction sequence 4.
7. O-Phospho-L-homoserine => L-Cystathionine. Reaction R13363. No gene is listed for this step.
8. L-Cystathionine => L-Homocysteine. Reaction R01286. No gene is listed for this step.
9. L-Homocysteine => L-Methionine. 5-Methyltetrahydrofolate + L-Homocysteine <=> Tetrahydrofolate + L-Methionine (R00946, EC 2.1.1.13). Catalysed by 5-methyltetrahydrofolate--homocysteine methyltransferase: metH (F1D05_13605).

Reaction sequence 9 (genes listed for only part of it):
1. Pyruvate => (S)-2-Acetolactate. (S)-2-Acetolactate + CO2 <=> 2 Pyruvate (R00226, EC 2.2.1.6). Catalysed by acetolactate synthase I/II/III large subunit: F1D05_06810; acetolactate synthase I/III small subunit: ilvN (F1D05_06805).
2. (S)-2-Acetolactate => 3-Hydroxy-3-methyl-2-oxobutanoic acid. Reaction R05071. No gene is listed for this step.
3. 3-Hydroxy-3-methyl-2-oxobutanoic acid => (R)-2,3-Dihydroxy-3-methylbutanoate. Reaction R04440. No gene is listed for this step.
4. (R)-2,3-Dihydroxy-3-methylbutanoate => 3-Methyl-2-oxobutanoic acid. (R)-2,3-Dihydroxy-3-methylbutanoate <=> 3-Methyl-2-oxobutanoic acid + H2O (R04441, EC 4.2.1.9). Catalysed by dihydroxy-acid dehydratase: ilvD (F1D05_06815), ilvD (F1D05_35030).
5. 3-Methyl-2-oxobutanoic acid <=> L-Valine. L-Valine + 2-Oxoglutarate <=> 3-Methyl-2-oxobutanoic acid + L-Glutamate (R01214, EC 2.6.1.42). Catalysed by branched-chain amino acid aminotransferase: F1D05_06745, F1D05_09385.
6. New starting compound: 2-Oxobutanoate => (S)-2-Aceto-2-hydroxybutanoate. Pyruvate + 2-Oxobutanoate <=> (S)-2-Aceto-2-hydroxybutanoate + CO2 (R08648, EC 2.2.1.6). Catalysed by acetolactate synthase I/II/III large subunit: F1D05_06810; acetolactate synthase I/III small subunit: ilvN.
7. (S)-2-Aceto-2-hydroxybutanoate => (R)-3-Hydroxy-3-methyl-2-oxopentanoate. Reaction R05069. No gene is listed for this step.
8. (R)-3-Hydroxy-3-methyl-2-oxopentanoate => (R)-2,3-Dihydroxy-3-methylpentanoate. Reaction R05068. No gene is listed for this step.
9. (R)-2,3-Dihydroxy-3-methylpentanoate => (S)-3-Methyl-2-oxopentanoic acid. (R)-2,3-Dihydroxy-3-methylpentanoate <=> (S)-3-Methyl-2-oxopentanoic acid + H2O (R05070, EC 4.2.1.9). Catalysed by dihydroxy-acid dehydratase: ilvD.
10. (S)-3-Methyl-2-oxopentanoic acid <=> L-Isoleucine. L-Isoleucine + 2-Oxoglutarate <=> (S)-3-Methyl-2-oxopentanoic acid + L-Glutamate (R02199, EC 2.6.1.42). Catalysed by branched-chain amino acid aminotransferase: F1D05_06745, F1D05_09385.

Reaction sequence 10 (genes listed for only part of it):
1. Phosphoenolpyruvate + D-Erythrose 4-phosphate => 2-Dehydro-3-deoxy-D-arabino-heptonate 7-phosphate. Phosphoenolpyruvate + D-Erythrose 4-phosphate + H2O <=> 2-Dehydro-3-deoxy-D-arabino-heptonate 7-phosphate + Orthophosphate (R01826, EC 2.5.1.54). Catalysed by 3-deoxy-7-phosphoheptulonate synthase: F1D05_34620.
2. 2-Dehydro-3-deoxy-D-arabino-heptonate 7-phosphate => 3-Dehydroquinate. 2-Dehydro-3-deoxy-D-arabino-heptonate 7-phosphate <=> 3-Dehydroquinate + Orthophosphate (R03083, EC 4.2.3.4). Catalysed by 3-dehydroquinate synthase: F1D05_00565.
3. 3-Dehydroquinate => 3-Dehydroshikimate. 3-Dehydroquinate <=> 3-Dehydroshikimate + H2O (R03084, EC 4.2.1.10). Catalysed by 3-dehydroquinate dehydratase II: aroQ (F1D05_00590).
4. 3-Dehydroshikimate => Shikimate. Reaction R02413. No gene is listed for this step.
5. Shikimate => Shikimate 3-phosphate. ATP + Shikimate <=> ADP + Shikimate 3-phosphate (R02412, EC 2.7.1.71). Catalysed by shikimate kinase: F1D05_00560.
6. Shikimate 3-phosphate => 5-O-(1-Carboxyvinyl)-3-phosphoshikimate. Phosphoenolpyruvate + Shikimate 3-phosphate <=> Orthophosphate + 5-O-(1-Carboxyvinyl)-3-phosphoshikimate (R03460, EC 2.5.1.19). Catalysed by 3-phosphoshikimate 1-carboxyvinyltransferase: aroA (F1D05_09055).
7. 5-O-(1-Carboxyvinyl)-3-phosphoshikimate => Chorismate. 5-O-(1-Carboxyvinyl)-3-phosphoshikimate <=> Chorismate + Orthophosphate (R01714, EC 4.2.3.5). Catalysed by chorismate synthase: aroC (F1D05_00555).

Reaction sequence 11 (genes listed for only part of it):
1. L-Glutamate => N-Acetyl-L-glutamate. Reaction R00259 (argJ, F1D05_11870), as in step 1 of reaction sequence 3.
2. N-Acetyl-L-glutamate => N-Acetyl-L-glutamate 5-phosphate. Reaction R02649 (argB), as in step 2 of reaction sequence 3.
3. N-Acetyl-L-glutamate 5-phosphate => N-Acetyl-L-glutamate 5-semialdehyde. Reaction R03443 (F1D05_08275), as in step 3 of reaction sequence 3.
4. N-Acetyl-L-glutamate 5-semialdehyde => N-Acetylornithine. Reaction R02283 (F1D05_08260), as in step 4 of reaction sequence 3.
5. N-Acetylornithine + Carbamoyl phosphate => N-Acetyl-L-citrulline. Reaction R07245. No gene is listed for this step.
6. N-Acetyl-L-citrulline => L-Citrulline. N-Acetyl-L-citrulline + H2O <=> Acetate + L-Citrulline (R09107, EC 3.5.1.16). Catalysed by acetylornithine deacetylase: F1D05_09020.
7. L-Citrulline + L-Aspartate => N-(L-Arginino)succinate. ATP + L-Citrulline + L-Aspartate <=> AMP + Diphosphate + N-(L-Arginino)succinate (R01954, EC 6.3.4.5). Catalysed by argininosuccinate synthase: argG (F1D05_21745).
8. N-(L-Arginino)succinate => L-Arginine + Fumarate. Reaction R01086. No gene is listed for this step.

Reaction sequence 12 (genes listed for only part of it):
1. Glycerone phosphate <=> D-Glyceraldehyde 3-phosphate. D-Glyceraldehyde 3-phosphate <=> Glycerone phosphate (R01015, EC 5.3.1.1). Catalysed by triosephosphate isomerase (TIM): F1D05_03320.
2. D-Glyceraldehyde 3-phosphate <=> 3-Phospho-D-glyceroyl phosphate. D-Glyceraldehyde 3-phosphate + Orthophosphate + NAD+ <=> 3-Phospho-D-glyceroyl phosphate + NADH + H+ (R01061, EC 1.2.1.12). Catalysed by glyceraldehyde 3-phosphate dehydrogenase (phosphorylating): gap (F1D05_02405), gap (F1D05_03310).
3. 3-Phospho-D-glyceroyl phosphate <=> 3-Phospho-D-glycerate. Reaction R01512. No gene is listed for this step.
4. 3-Phospho-D-glycerate <=> 2-Phospho-D-glycerate. 2-Phospho-D-glycerate <=> 3-Phospho-D-glycerate (R01518, EC 5.4.2.11). Catalysed by 2,3-bisphosphoglycerate-dependent phosphoglycerate mutase: F1D05_25120; 2,3-bisphosphoglycerate-dependent phosphoglycerate mutase: F1D05_17765.
5. 2-Phospho-D-glycerate <=> Phosphoenolpyruvate. 2-Phospho-D-glycerate <=> Phosphoenolpyruvate + H2O (R00658, EC 4.2.1.11). Catalysed by enolase 1/2/3: F1D05_12720.
6. Phosphoenolpyruvate => Pyruvate. ATP + Pyruvate <=> ADP + Phosphoenolpyruvate (R00200, EC 2.7.1.40). Catalysed by pyruvate kinase: pyk (F1D05_35835).

Reaction sequence 13:
1. Chorismate <=> Prephenate (R01715, EC 5.4.99.5). Catalysed by chorismate mutase: aroH (F1D05_03140).
2. Prephenate => Phenylpyruvate. Prephenate <=> Phenylpyruvate + H2O + CO2 (R01373, EC 4.2.1.51). Catalysed by prephenate dehydratase: F1D05_31455.
3. Phenylpyruvate => L-Phenylalanine. L-Phenylalanine + 2-Oxoglutarate <=> Phenylpyruvate + L-Glutamate (R00694, EC 2.6.1.1, 2.6.1.9). Catalysed by aspartate aminotransferase: F1D05_02790, F1D05_15540; histidinol-phosphate aminotransferase: hisC, F1D05_21685, F1D05_35055.

Reaction sequence 14:
1. Chorismate => Prephenate. Reaction R01715 (aroH), as in step 1 of reaction sequence 13.
2. Prephenate => 3-(4-Hydroxyphenyl)pyruvate. Prephenate + NAD+ <=> 3-(4-Hydroxyphenyl)pyruvate + CO2 + NADH + H+ (R01728, EC 1.3.1.12). Catalysed by prephenate dehydrogenase: F1D05_03145.
3. 3-(4-Hydroxyphenyl)pyruvate => L-Tyrosine. L-Tyrosine + 2-Oxoglutarate <=> 3-(4-Hydroxyphenyl)pyruvate + L-Glutamate (R00734, EC 2.6.1.1, 2.6.1.9). Catalysed by aspartate aminotransferase: F1D05_02790, F1D05_15540; histidinol-phosphate aminotransferase: hisC, F1D05_21685, F1D05_35055.

Reaction sequence 15 (genes listed for only part of it):
1. Ammonia => Carbamoyl phosphate. Reaction R00149. No gene is listed for this step.
2. Carbamoyl phosphate + L-Ornithine => L-Citrulline. Carbamoyl phosphate + L-Ornithine <=> Orthophosphate + L-Citrulline (R01398, EC 2.1.3.3). Catalysed by ornithine carbamoyltransferase: argF (F1D05_08255), F1D05_30905.
3. L-Citrulline + L-Aspartate => N-(L-Arginino)succinate. Reaction R01954 (argG), as in step 7 of reaction sequence 11.
4. N-(L-Arginino)succinate => L-Arginine + Fumarate. Reaction R01086. No gene is listed for this step.
5. L-Arginine => L-Ornithine + Urea. L-Arginine + H2O <=> L-Ornithine + Urea (R00551, EC 3.5.3.1). Catalysed by arginase: F1D05_17925.

Reaction sequence 16 (genes listed for only part of it):
1. Pyruvate => (R)-2-Methylmalate. Reaction R07399. No gene is listed for this step.
2. (R)-2-Methylmalate => 2-Methylmaleate. (R)-2-Methylmalate <=> 2-Methylmaleate + H2O (R03896, EC 4.2.1.35). Catalysed by 3-isopropylmalate/(R)-2-methylmalate dehydratase large subunit: leuC (F1D05_06600); 3-isopropylmalate/(R)-2-methylmalate dehydratase small subunit: leuD (F1D05_06595).
3. 2-Methylmaleate => D-erythro-3-Methylmalate. 2-Methylmaleate + H2O <=> D-erythro-3-Methylmalate (R03898, EC 4.2.1.35). Catalysed by 3-isopropylmalate/(R)-2-methylmalate dehydratase large subunit: leuC; 3-isopropylmalate/(R)-2-methylmalate dehydratase small subunit: leuD.
4. D-erythro-3-Methylmalate => 2-Oxobutanoate. 2-Oxobutanoate + CO2 + NADH + H+ <=> D-erythro-3-Methylmalate + NAD+ (R00994, EC 1.1.1.85). Catalysed by 3-isopropylmalate dehydrogenase: F1D05_06750.

Reaction sequence 17 (genes listed for only part of it):
1. L-Glutamate => L-Glutamyl 5-phosphate. Reaction R00239. No gene is listed for this step.
2. L-Glutamyl 5-phosphate => L-Glutamate 5-semialdehyde. L-Glutamate 5-semialdehyde + Orthophosphate + NADP+ <=> L-Glutamyl 5-phosphate + NADPH + H+ (R03313, EC 1.2.1.41). Catalysed by glutamate-5-semialdehyde dehydrogenase: F1D05_31535.
3. L-Glutamate 5-semialdehyde => (S)-1-Pyrroline-5-carboxylate. L-Glutamate 5-semialdehyde <=> (S)-1-Pyrroline-5-carboxylate + H2O (R03314). Non-enzymatic.
4. (S)-1-Pyrroline-5-carboxylate => L-Proline. L-Proline + NADP+ <=> (S)-1-Pyrroline-5-carboxylate + NADPH + H+ (R01251, EC 1.5.1.2). Catalysed by pyrroline-5-carboxylate reductase: proC (F1D05_16735).

Further reactions:
* L-Threonine => 2-Oxobutanoate. L-Threonine <=> 2-Oxobutanoate + Ammonia (R00996, EC 4.3.1.19). Catalysed by threonine dehydratase: F1D05_02025, F1D05_04390, F1D05_12355, ilvA (F1D05_21890).
* L-Methionine => S-Adenosyl-L-methionine. Orthophosphate + Diphosphate + S-Adenosyl-L-methionine <=> ATP + L-Methionine + H2O (R00177, EC 2.5.1.6). Catalysed by S-adenosylmethionine synthetase: F1D05_00770, F1D05_17755.
* S-Adenosyl-L-homocysteine => S-Ribosyl-L-homocysteine. S-Adenosyl-L-homocysteine + H2O <=> S-Ribosyl-L-homocysteine + Adenine (R00194, EC 3.2.2.9). Catalysed by adenosylhomocysteine nucleosidase: F1D05_35515.
* Chorismate => Anthranilate. Chorismate + Ammonia <=> Anthranilate + Pyruvate + H2O (R00985, EC 4.1.3.27). Catalysed by anthranilate synthase component I: F1D05_35750.
* Chorismate => Anthranilate. Chorismate + L-Glutamine <=> Anthranilate + Pyruvate + L-Glutamate (R00986, EC 4.1.3.27). Catalysed by anthranilate synthase component I: F1D05_35750.
* Anthranilate => N-(5-Phospho-D-ribosyl)anthranilate. N-(5-Phospho-D-ribosyl)anthranilate + Diphosphate <=> Anthranilate + 5-Phospho-alpha-D-ribose 1-diphosphate (R01073, EC 2.4.2.18). Catalysed by anthranilate phosphoribosyltransferase: trpD (F1D05_21755), trpD (F1D05_34380).
* N-(5-Phospho-D-ribosyl)anthranilate <=> 1-(2-Carboxyphenylamino)-1-deoxy-D-ribulose 5-phosphate (R03509, EC 5.3.1.24). Catalysed by phosphoribosyl isomerase A: priA.
* Indoleglycerol phosphate => L-Tryptophan. L-Serine + Indoleglycerol phosphate <=> L-Tryptophan + D-Glyceraldehyde 3-phosphate + H2O (R02722, EC 4.2.1.20). Catalysed by tryptophan synthase alpha chain: F1D05_35775; tryptophan synthase beta chain: F1D05_15555.
* D-Xylulose 5-phosphate <=> D-Ribulose 5-phosphate. D-Ribulose 5-phosphate <=> D-Xylulose 5-phosphate (R01529, EC 5.1.3.1). Catalysed by ribulose-phosphate 3-epimerase: rpe (F1D05_08570).
* D-Ribulose 5-phosphate <=> D-Ribose 5-phosphate. D-Ribose 5-phosphate <=> D-Ribulose 5-phosphate (R01056, EC 5.3.1.6). Catalysed by ribose 5-phosphate isomerase B: F1D05_31180.
* D-Fructose 1,6-bisphosphate <=> D-Glyceraldehyde 3-phosphate. D-Fructose 1,6-bisphosphate <=> Glycerone phosphate + D-Glyceraldehyde 3-phosphate (R01068, EC 4.1.2.13). Catalysed by fructose-bisphosphate aldolase, class II: F1D05_13950, fbaA (F1D05_18410).
* L-Arogenate => L-Phenylalanine. L-Arogenate <=> L-Phenylalanine + H2O + CO2 (R00691, EC 4.2.1.51). Catalysed by prephenate dehydratase: F1D05_31455.
* O-Acetyl-L-serine + Hydrogen sulfide => L-Cysteine. O-Acetyl-L-serine + Hydrogen sulfide <=> L-Cysteine + Acetate (R00897, EC 2.5.1.47). Catalysed by cysteine synthase: F1D05_13005, F1D05_16290.
* D-Ribose 5-phosphate => 5-Phospho-alpha-D-ribose 1-diphosphate. ATP + D-Ribose 5-phosphate <=> AMP + 5-Phospho-alpha-D-ribose 1-diphosphate (R01049, EC 2.7.6.1). Catalysed by ribose-phosphate pyrophosphokinase: F1D05_12790, F1D05_34630.
* 3-Methyl-2-oxobutanoic acid => alpha-Isopropylmalate. alpha-Isopropylmalate + CoA <=> Acetyl-CoA + 3-Methyl-2-oxobutanoic acid + H2O (R01213, EC 2.3.3.13). Catalysed by 2-isopropylmalate synthase: F1D05_06690, leuA (F1D05_32145).
* alpha-Isopropylmalate => (2R,3S)-3-Isopropylmalate. (2R,3S)-3-Isopropylmalate <=> alpha-Isopropylmalate (R10170, EC 4.2.1.33). Catalysed by 3-isopropylmalate/(R)-2-methylmalate dehydratase large subunit: leuC; 3-isopropylmalate/(R)-2-methylmalate dehydratase small subunit: leuD.
* (2R,3S)-3-Isopropylmalate => 4-Methyl-2-oxopentanoate. (2R,3S)-3-Isopropylmalate + NAD+ <=> 4-Methyl-2-oxopentanoate + CO2 + NADH + H+ (R10052, EC 1.1.1.85). Catalysed by 3-isopropylmalate dehydrogenase: F1D05_06750.
* L-Aspartate <=> Oxaloacetate. L-Aspartate + 2-Oxoglutarate <=> Oxaloacetate + L-Glutamate (R00355, EC 2.6.1.1). Catalysed by aspartate aminotransferase: F1D05_02790, F1D05_15540.
* L-Glutamate => L-Glutamine. ATP + L-Glutamate + Ammonia <=> ADP + Orthophosphate + L-Glutamine (R00253, EC 6.3.1.2). Catalysed by glutamine synthetase: F1D05_26395, glnA (F1D05_33270), glnA (F1D05_33770).
* L-Glutamine => L-Glutamate. 2 L-Glutamate + NADP+ <=> L-Glutamine + 2-Oxoglutarate + NADPH + H+ (R00114, EC 1.4.1.13). Catalysed by glutamate synthase (NADPH) small chain: F1D05_35825.
* Glycine <=> L-Serine. 5,10-Methylenetetrahydrofolate + Glycine + H2O <=> Tetrahydrofolate + L-Serine (R00945, EC 2.1.2.1). Catalysed by glycine hydroxymethyltransferase: F1D05_05490.
* L-Serine => Pyruvate. L-Serine <=> Pyruvate + Ammonia (R00220, EC 4.3.1.17, 4.3.1.19). Catalysed by L-serine dehydratase: F1D05_17435; threonine dehydratase: F1D05_02025, F1D05_04390, F1D05_12355, ilvA.
* (S)-1-Pyrroline-5-carboxylate => L-Proline. L-Proline + NAD+ <=> (S)-1-Pyrroline-5-carboxylate + NADH + H+ (R01248, EC 1.5.1.2). Catalysed by pyrroline-5-carboxylate reductase: proC.
* O-Phospho-L-serine => L-Cysteine. O-Phospho-L-serine + Hydrogen sulfide <=> L-Cysteine + Orthophosphate (R07274, EC 2.5.1.47). Catalysed by cysteine synthase: F1D05_13005, F1D05_16290.
* L-Histidinol => L-Histidine. L-Histidinol + 2 NAD+ + H2O <=> L-Histidine + 2 NADH + 2 H+ (R01158, EC 1.1.1.23). Catalysed by histidinol dehydrogenase: hisD.
* L-Leucine <=> 4-Methyl-2-oxopentanoate. L-Leucine + 2-Oxoglutarate <=> 4-Methyl-2-oxopentanoate + L-Glutamate (R01090, EC 2.6.1.42). Catalysed by branched-chain amino acid aminotransferase: F1D05_06745, F1D05_09385.

The pathway described above: Biosynthesis of amino acids - Kribbella qitaiheensis
KEGG pathway kqi01230
Class: Pathway map

This map presents a modular architecture of the biosynthesis pathways of twenty amino acids, which may be viewed as consisting of the core part and its extensions. The core part is the KEGG module for conversion of three-carbon compounds from glyceraldehyde-3P to pyruvate, together with the pathways around serine and glycine. This KEGG module is the most conserved one in the KEGG MODULE database and is found in almost all the completely sequenced genomes. The extensions are the pathways containing the reaction modules RM001, RM033, RM032, and RM002 for biosynthesis of branched-chain amino acids (left) and basic amino acids (bottom), and the pathways for biosynthesis of histidine and aromatic amino acids (top right). It is interesting to note that the so-called essential amino acids that cannot be synthesized in human and other organisms generally appear in these extensions. Furthermore, the bottom extension of basic amino acids appears to be most divergent containing multiple pathways for lysine biosynthesis and multiple gene sets for arginine biosynthesis.

Modules complete in this genome:
* Serine biosynthesis, glycerate-3P => serine (M00020)
* Histidine biosynthesis, PRPP => histidine (M00026)
* Ornithine biosynthesis, glutamate => ornithine (M00028)
* Cysteine biosynthesis, homocysteine + serine => cysteine (M00338)
* Citrate cycle, first carbon oxidation, oxaloacetate => 2-oxoglutarate (M00010)
* PRPP biosynthesis, ribose-5P => PRPP (M00005)
* Lysine biosynthesis, succinyl-DAP pathway, aspartate => lysine (M00016)
* Threonine biosynthesis, aspartate => homoserine => threonine (M00018)
* Leucine biosynthesis, 2-oxoisovalerate => 2-oxoisocaproate (M00432)
